Pathway: Microbial metabolism in diverse environments - Lysinibacter sp. HNR (part 2 of 2)
KEGG pathway lyh01120
Organism: Lysinibacter sp. HNR (Prokaryotes > Bacteria > Actinomycetota > Lysinibacter)
Genes are placed on KEGG's reference pathway by orthology. The organism may not use every step.
Only part of this genome's gene assignments is listed here.

[Further reactions]
- L-Glutamyl-tRNA(Glu) <=> (S)-4-Amino-5-oxopentanoate. L-Glutamyl-tRNA(Glu) + NADPH + H+ <=> (S)-4-Amino-5-oxopentanoate + tRNA(Glu) + NADP+ (R04109, EC 1.2.1.70). Catalysed by glutamyl-tRNA reductase: FrondiHNR_02640.
- (S)-4-Amino-5-oxopentanoate <=> 5-Aminolevulinate. 5-Aminolevulinate <=> (S)-4-Amino-5-oxopentanoate (R02272, EC 5.4.3.8). Catalysed by glutamate-1-semialdehyde 2,1-aminomutase: hemL (FrondiHNR_02560).
- 5-Aminolevulinate <=> Porphobilinogen. 2 5-Aminolevulinate <=> Porphobilinogen + 2 H2O (R00036, EC 4.2.1.24). Catalysed by porphobilinogen synthase: hemB (FrondiHNR_02565).
- Porphobilinogen <=> Hydroxymethylbilane. 4 Porphobilinogen + H2O <=> Hydroxymethylbilane + 4 Ammonia (R00084, EC 2.5.1.61). Catalysed by hydroxymethylbilane synthase: hemC (FrondiHNR_02615).
- Hydroxymethylbilane <=> Uroporphyrinogen III. Hydroxymethylbilane <=> Uroporphyrinogen III + H2O (R03165, EC 4.2.1.75). Catalysed by uroporphyrinogen-III synthase: FrondiHNR_02610.
- 3-Phospho-D-glycerate <=> 3-Phosphonooxypyruvate. 3-Phospho-D-glycerate + NAD+ <=> 3-Phosphonooxypyruvate + NADH + H+ (R01513, EC 1.1.1.95). Catalysed by D-3-phosphoglycerate dehydrogenase / 2-oxoglutarate reductase: serA (FrondiHNR_04885).
- D-Fructose 6-phosphate <=> D-Fructose 1,6-bisphosphate. Diphosphate + D-Fructose 6-phosphate <=> Orthophosphate + D-Fructose 1,6-bisphosphate (R00764, EC 2.7.1.90). Catalysed by ATP-dependent phosphofructokinase / diphosphate-dependent phosphofructokinase: FrondiHNR_09195.
- D-Ribose 5-phosphate <=> 5-Phospho-alpha-D-ribose 1-diphosphate. ATP + D-Ribose 5-phosphate <=> AMP + 5-Phospho-alpha-D-ribose 1-diphosphate (R01049, EC 2.7.6.1). Catalysed by ribose-phosphate pyrophosphokinase: FrondiHNR_04470.
- L-Serine <=> O-Acetyl-L-serine. L-Serine + Acetyl-CoA <=> O-Acetyl-L-serine + CoA (R00586, EC 2.3.1.30). Catalysed by serine O-acetyltransferase: cysE (FrondiHNR_09130).
- Hydrogen sulfide + O-Acetyl-L-serine <=> Acetate + L-Cysteine. O-Acetyl-L-serine + Hydrogen sulfide <=> L-Cysteine + Acetate (R00897, EC 2.5.1.47). Catalysed by cysteine synthase: cysK (FrondiHNR_09125).
- L-Serine <=> 5,10-Methylenetetrahydromethanopterin. L-Serine + 5,6,7,8-Tetrahydromethanopterin <=> 5,10-Methylenetetrahydromethanopterin + Glycine + H2O (R09099, EC 2.1.2.1). Catalysed by glycine hydroxymethyltransferase: glyA.
- 2-Phospho-D-glycerate <=> 3-Phospho-D-glycerate (R01518, EC 5.4.2.11). Catalysed by 2,3-bisphosphoglycerate-dependent phosphoglycerate mutase: FrondiHNR_04175.
- alpha-D-Glucose 6-phosphate <=> beta-D-Fructose 6-phosphate (R02740, EC 5.3.1.9). Catalysed by glucose-6-phosphate isomerase: FrondiHNR_06740.
- Phenol <=> Catechol. Phenol + Oxygen + NADPH + H+ <=> Catechol + NADP+ + H2O (R00815, EC 1.14.13.7). Catalysed by phenol 2-monooxygenase (NADPH): FrondiHNR_00365.
- 2,3-Dihydroxytoluene <=> 2-Hydroxy-6-keto-2,4-heptadienoate. 2,3-Dihydroxytoluene + Oxygen <=> 2-Hydroxy-6-keto-2,4-heptadienoate (R04089, EC 1.13.11.2). Catalysed by catechol 2,3-dioxygenase: FrondiHNR_02070, FrondiHNR_12020.
- Formaldehyde <=> Formate. Formaldehyde + NAD+ + H2O <=> Formate + NADH + H+ (R00604, EC 1.2.1.46). Catalysed by glutathione-independent formaldehyde dehydrogenase: fdhA (FrondiHNR_08860).
- Formaldehyde <=> 5,10-Methylenetetrahydromethanopterin. 5,6,7,8-Tetrahydromethanopterin + Formaldehyde <=> 5,10-Methylenetetrahydromethanopterin + H2O (R08058, EC 4.2.1.147). Catalysed by 5,6,7,8-tetrahydromethanopterin hydro-lyase: fae (FrondiHNR_00995).
- 3-Cresol <=> 2,3-Dihydroxytoluene. 3-Cresol + Oxygen + NADPH + H+ <=> 2,3-Dihydroxytoluene + NADP+ + H2O (R03566, EC 1.14.13.7). Catalysed by phenol 2-monooxygenase (NADPH): FrondiHNR_00365.
- D-Gluconic acid <=> 6-Phospho-D-gluconate. ATP + D-Gluconic acid <=> ADP + 6-Phospho-D-gluconate (R01737, EC 2.7.1.12). Catalysed by gluconokinase: FrondiHNR_04485, FrondiHNR_09980.
- L-Aspartate 4-semialdehyde <=> (2S,4S)-4-Hydroxy-2,3,4,5-tetrahydrodipicolinate. L-Aspartate 4-semialdehyde + Pyruvate <=> (2S,4S)-4-Hydroxy-2,3,4,5-tetrahydrodipicolinate + H2O (R10147, EC 4.3.3.7). Catalysed by 4-hydroxy-tetrahydrodipicolinate synthase: dapA (FrondiHNR_04940).
- 2-Oxohept-3-enedioate <=> 2,4-Dihydroxyhept-2-enedioate. 2-Oxohept-3-enedioate + H2O <=> 2,4-Dihydroxyhept-2-enedioate (R04132, EC 4.2.1.-). Catalysed by 2-oxo-hept-3-ene-1,7-dioate hydratase: hpaH (FrondiHNR_00570).
- 3-Hydroxypimeloyl-CoA <=> 3-Oxopimeloyl-CoA. 3-Hydroxypimeloyl-CoA + NAD+ <=> 3-Oxopimeloyl-CoA + NADH + H+ (R05305, EC 1.1.1.35). Catalysed by 3-hydroxyacyl-CoA dehydrogenase / enoyl-CoA hydratase / 3-hydroxybutyryl-CoA epimerase: FrondiHNR_02950.
- 3-Oxopimeloyl-CoA <=> Glutaryl-CoA. 3-Oxopimeloyl-CoA + CoA <=> Glutaryl-CoA + Acetyl-CoA (R05586, EC 2.3.1.16). Catalysed by acetyl-CoA acyltransferase: FrondiHNR_07450.
- Ammonia <=> L-Glutamine. ATP + L-Glutamate + Ammonia <=> ADP + Orthophosphate + L-Glutamine (R00253, EC 6.3.1.2). Catalysed by glutamine synthetase: FrondiHNR_06600, glnA (FrondiHNR_06610).
- Acrylic acid <=> Acrylamide. Acrylic acid + Ammonia <=> Acrylamide + H2O (R05551, EC 3.5.1.4). Catalysed by amidase: FrondiHNR_02515, FrondiHNR_08900, FrondiHNR_10660.
- Thiosulfate <=> Sulfite. Thiosulfate + Cyanide ion <=> Sulfite + Thiocyanate (R01931, EC 2.8.1.1). Catalysed by thiosulfate/3-mercaptopyruvate sulfurtransferase: FrondiHNR_03375, FrondiHNR_07425.
- Carbamoyl phosphate <=> Ammonia + CO2. ATP + Ammonia + HCO3- <=> ADP + Carbamoyl phosphate + H2O (R00150, EC 2.7.2.2). Catalysed by carbamate kinase: FrondiHNR_04010.
- D-Glucose 1-phosphate <=> UDP-glucose. UTP + D-Glucose 1-phosphate <=> Diphosphate + UDP-glucose (R00289, EC 2.7.7.9). Catalysed by UTP--glucose-1-phosphate uridylyltransferase: galU (FrondiHNR_04260).
- UDP-glucose <=> UDP-glucuronate. UDP-glucose + H2O + 2 NAD+ <=> UDP-glucuronate + 2 NADH + 2 H+ (R00286, EC 1.1.1.22). Catalysed by UDPglucose 6-dehydrogenase: FrondiHNR_04300.
- O-Phospho-L-serine <=> L-Serine. O-Phospho-L-serine + H2O <=> L-Serine + Orthophosphate (R00582, EC 3.1.3.3). Catalysed by phosphoserine phosphatase: serB (FrondiHNR_06815).
- Ethanol <=> Acetaldehyde. Ethanol + NAD+ <=> Acetaldehyde + NADH + H+ (R00754, EC 1.1.1.1). Catalysed by alcohol dehydrogenase, propanol-preferring: FrondiHNR_07065.
- D-Fructose 1-phosphate <=> Glycerone phosphate. D-Fructose 1-phosphate <=> Glycerone phosphate + D-Glyceraldehyde (R02568, EC 4.1.2.13). Catalysed by fructose-bisphosphate aldolase, class II: FrondiHNR_03685, fbaA.
- alpha-D-Glucose <=> beta-D-Glucose (R01602, EC 5.1.3.3). Catalysed by aldose 1-epimerase: FrondiHNR_02105.
- beta-D-Glucose <=> D-Glucono-1,5-lactone. beta-D-Glucose + NAD+ <=> D-Glucono-1,5-lactone + NADH + H+ (R01520, EC 1.1.1.47). Catalysed by glucose 1-dehydrogenase: FrondiHNR_07465.
- beta-D-Glucose <=> D-Glucono-1,5-lactone. beta-D-Glucose + NADP+ <=> D-Glucono-1,5-lactone + NADPH + H+ (R01521, EC 1.1.1.47). Catalysed by glucose 1-dehydrogenase: FrondiHNR_07465.
- beta-D-Glucose <=> beta-D-Glucose 6-phosphate. ATP + beta-D-Glucose <=> ADP + beta-D-Glucose 6-phosphate (R01600, EC 2.7.1.2). Catalysed by glucokinase: FrondiHNR_00935, FrondiHNR_03625, FrondiHNR_03695, FrondiHNR_09485.
- beta-D-Glucose <=> beta-D-Glucose 6-phosphate. Polyphosphate + beta-D-Glucose <=> Polyphosphate + beta-D-Glucose 6-phosphate (R02187, EC 2.7.1.63). Catalysed by polyphosphate glucokinase: FrondiHNR_06585.
- alpha-D-Glucose <=> alpha-D-Glucose 6-phosphate. ATP + alpha-D-Glucose <=> ADP + alpha-D-Glucose 6-phosphate (R01786, EC 2.7.1.2). Catalysed by glucokinase: FrondiHNR_00935, FrondiHNR_03625, FrondiHNR_03695, FrondiHNR_09485.
- alpha-D-Glucose <=> alpha-D-Glucose 6-phosphate. Polyphosphate + alpha-D-Glucose <=> Polyphosphate + alpha-D-Glucose 6-phosphate (R02189, EC 2.7.1.63). Catalysed by polyphosphate glucokinase: FrondiHNR_06585.
- D-Glucose 1-phosphate <=> alpha-D-Glucose 6-phosphate (R00959, EC 5.4.2.2). Catalysed by phosphoglucomutase: pgm (FrondiHNR_01040).
- myo-Inositol <=> 2,4,6/3,5-Pentahydroxycyclohexanone. myo-Inositol + NAD+ <=> 2,4,6/3,5-Pentahydroxycyclohexanone + NADH + H+ (R01183, EC 1.1.1.18). Catalysed by myo-inositol 2-dehydrogenase / D-chiro-inositol 1-dehydrogenase: iolG (FrondiHNR_12160).
- 2,4,6/3,5-Pentahydroxycyclohexanone <=> 3D-3,5/4-Trihydroxycyclohexane-1,2-dione. 2,4,6/3,5-Pentahydroxycyclohexanone <=> 3D-3,5/4-Trihydroxycyclohexane-1,2-dione + H2O (R02782, EC 4.2.1.44). Catalysed by inosose dehydratase: FrondiHNR_00905, FrondiHNR_12155.
- 3D-3,5/4-Trihydroxycyclohexane-1,2-dione <=> 5-Deoxy-D-glucuronate. 3D-3,5/4-Trihydroxycyclohexane-1,2-dione + H2O <=> 5-Deoxy-D-glucuronate (R08603, EC 3.7.1.22). Catalysed by 3D-(3,5/4)-trihydroxycyclohexane-1,2-dione acylhydrolase (decyclizing): iolD (FrondiHNR_08730).
- 5-Deoxy-D-glucuronate <=> 2-Deoxy-5-keto-D-gluconic acid (R08503, EC 5.3.1.30). Catalysed by 5-deoxy-glucuronate isomerase: FrondiHNR_08735.
- 2-Deoxy-5-keto-D-gluconic acid <=> 2-Deoxy-5-keto-D-gluconic acid 6-phosphate. 2-Deoxy-5-keto-D-gluconic acid + ATP <=> 2-Deoxy-5-keto-D-gluconic acid 6-phosphate + ADP (R05661, EC 2.7.1.92). Catalysed by 5-dehydro-2-deoxygluconokinase: iolC (FrondiHNR_08745).
- L-Homoserine <=> O-Phospho-L-homoserine. ATP + L-Homoserine <=> ADP + O-Phospho-L-homoserine (R01771, EC 2.7.1.39). Catalysed by homoserine kinase: thrB (FrondiHNR_09150).
- O-Phospho-L-homoserine <=> L-Threonine. O-Phospho-L-homoserine + H2O <=> L-Threonine + Orthophosphate (R01466, EC 4.2.3.1). Catalysed by threonine synthase: thrC (FrondiHNR_09155).
- L-Threonine <=> Glycine. L-Threonine <=> Glycine + Acetaldehyde (R00751, EC 4.1.2.48). Catalysed by threonine aldolase: FrondiHNR_00875.
- L-Homoserine <=> L-Aspartate 4-semialdehyde. L-Homoserine + NAD+ <=> L-Aspartate 4-semialdehyde + NADH + H+ (R01773, EC 1.1.1.3). Catalysed by homoserine dehydrogenase: FrondiHNR_09160.
- L-Homoserine <=> L-Aspartate 4-semialdehyde. L-Homoserine + NADP+ <=> L-Aspartate 4-semialdehyde + NADPH + H+ (R01775, EC 1.1.1.3). Catalysed by homoserine dehydrogenase: FrondiHNR_09160.
- L-Homoserine <=> O-Succinyl-L-homoserine. Succinyl-CoA + L-Homoserine <=> CoA + O-Succinyl-L-homoserine (R01777, EC 2.3.1.46). Catalysed by homoserine O-acetyltransferase/O-succinyltransferase: FrondiHNR_10805.
- L-Rhamnose <=> L-Rhamnulose (R02437, EC 5.3.1.14). Catalysed by L-rhamnose isomerase / sugar isomerase: rhaI (FrondiHNR_01780).
- L-Rhamnulose <=> L-Rhamnulose 1-phosphate. ATP + L-Rhamnulose <=> ADP + L-Rhamnulose 1-phosphate (R03014, EC 2.7.1.5). Catalysed by rhamnulokinase: FrondiHNR_01770.
- 2,4-Diketo-3-deoxy-L-fuconate <=> (S)-Lactate. 2,4-Diketo-3-deoxy-L-fuconate + H2O <=> (S)-Lactate + Pyruvate (R10691, EC 3.7.1.26). Catalysed by 2,4-didehydro-3-deoxy-L-rhamnonate hydrolase: FrondiHNR_09465.
- N-Succinyl-LL-2,6-diaminoheptanedioate <=> LL-2,6-Diaminoheptanedioate. N-Succinyl-LL-2,6-diaminoheptanedioate + H2O <=> Succinate + LL-2,6-Diaminoheptanedioate (R02734, EC 3.5.1.18). Catalysed by succinyl-diaminopimelate desuccinylase: dapE (FrondiHNR_05510).
- LL-2,6-Diaminoheptanedioate <=> meso-2,6-Diaminoheptanedioate (R02735, EC 5.1.1.7). Catalysed by diaminopimelate epimerase: dapF (FrondiHNR_05030).
- meso-2,6-Diaminoheptanedioate <=> L-Lysine. meso-2,6-Diaminoheptanedioate <=> L-Lysine + CO2 (R00451, EC 4.1.1.20). Catalysed by diaminopimelate decarboxylase: lysA (FrondiHNR_09165).
- D-Fructose <=> D-Fructose 1-phosphate. Protein N(pi)-phospho-L-histidine + D-Fructose <=> Protein histidine + D-Fructose 1-phosphate (R03232, EC 2.7.1.202). Catalysed by fructose PTS system EIIBC or EIIC component: FrondiHNR_02260.
- 2-Carboxy-2,5-dihydro-5-oxofuran-2-acetate <=> 2-Oxo-2,3-dihydrofuran-5-acetate. 2-Carboxy-2,5-dihydro-5-oxofuran-2-acetate <=> 2-Oxo-2,3-dihydrofuran-5-acetate + CO2 (R03470, EC 4.1.1.44). Catalysed by 4-carboxymuconolactone decarboxylase: FrondiHNR_00155.
- D-Allose 6-phosphate <=> D-Allulose 6-phosphate (R09030, EC 5.3.1.6). Catalysed by ribose 5-phosphate isomerase B: FrondiHNR_08020.
- 7-Methyl-3-oxo-6-octenoyl-CoA <=> 5-Methylhex-4-enoyl-CoA + Acetyl-CoA. 7-Methyl-3-oxo-6-octenoyl-CoA + CoA <=> 5-Methylhex-4-enoyl-CoA + Acetyl-CoA (R08091, EC 2.3.1.16). Catalysed by acetyl-CoA acyltransferase: FrondiHNR_07450.
- (2E)-5-Methylhexa-2,4-dienoyl-CoA <=> 3-Hydroxy-5-methylhex-4-enoyl-CoA. (2E)-5-Methylhexa-2,4-dienoyl-CoA + H2O <=> 3-Hydroxy-5-methylhex-4-enoyl-CoA (R08093, EC 4.2.1.17). Catalysed by 3-hydroxyacyl-CoA dehydrogenase / enoyl-CoA hydratase / 3-hydroxybutyryl-CoA epimerase: FrondiHNR_02950.
- 3-Hydroxy-5-methylhex-4-enoyl-CoA <=> 5-Methyl-3-oxo-4-hexenoyl-CoA. 3-Hydroxy-5-methylhex-4-enoyl-CoA + NAD+ <=> 5-Methyl-3-oxo-4-hexenoyl-CoA + NADH + H+ (R08094, EC 1.1.1.35). Catalysed by 3-hydroxyacyl-CoA dehydrogenase / enoyl-CoA hydratase / 3-hydroxybutyryl-CoA epimerase: FrondiHNR_02950.
- 5-Methyl-3-oxo-4-hexenoyl-CoA <=> 3-Methylcrotonyl-CoA. 5-Methyl-3-oxo-4-hexenoyl-CoA + CoA <=> 3-Methylcrotonyl-CoA + Acetyl-CoA (R08095, EC 2.3.1.16). Catalysed by acetyl-CoA acyltransferase: FrondiHNR_07450.
- O-Phospho-L-serine <=> 3-Phosphonooxypyruvate. O-Phospho-L-serine + 2-Oxoglutarate <=> 3-Phosphonooxypyruvate + L-Glutamate (R04173, EC 2.6.1.52). Catalysed by phosphoserine aminotransferase: serC (FrondiHNR_11125).
- 2,3,4,5-Tetrahydrodipicolinate <=> (2S,4S)-4-Hydroxy-2,3,4,5-tetrahydrodipicolinate. 2,3,4,5-Tetrahydrodipicolinate + NAD+ + H2O <=> (2S,4S)-4-Hydroxy-2,3,4,5-tetrahydrodipicolinate + NADH + H+ (R04198, EC 1.17.1.8). Catalysed by 4-hydroxy-tetrahydrodipicolinate reductase: dapB (FrondiHNR_04915).
- 2,3,4,5-Tetrahydrodipicolinate <=> (2S,4S)-4-Hydroxy-2,3,4,5-tetrahydrodipicolinate. 2,3,4,5-Tetrahydrodipicolinate + NADP+ + H2O <=> (2S,4S)-4-Hydroxy-2,3,4,5-tetrahydrodipicolinate + NADPH + H+ (R04199, EC 1.17.1.8). Catalysed by 4-hydroxy-tetrahydrodipicolinate reductase: dapB.
- 2,3,4,5-Tetrahydrodipicolinate <=> N-Succinyl-2-L-amino-6-oxoheptanedioate. Succinyl-CoA + 2,3,4,5-Tetrahydrodipicolinate + H2O <=> CoA + N-Succinyl-2-L-amino-6-oxoheptanedioate (R04365, EC 2.3.1.117). Catalysed by 2,3,4,5-tetrahydropyridine-2,6-dicarboxylate N-succinyltransferase: dapD (FrondiHNR_05505).
- N-Succinyl-LL-2,6-diaminoheptanedioate <=> N-Succinyl-2-L-amino-6-oxoheptanedioate. N-Succinyl-LL-2,6-diaminoheptanedioate + 2-Oxoglutarate <=> N-Succinyl-2-L-amino-6-oxoheptanedioate + L-Glutamate (R04475, EC 2.6.1.17). Catalysed by acetylornithine/N-succinyldiaminopimelate aminotransferase: FrondiHNR_03190.
- 3-Sulfocatechol <=> 2-Hydroxymuconate. 3-Sulfocatechol + Oxygen + H2O <=> 2-Hydroxymuconate + Sulfite (R07795, EC 1.13.11.2). Catalysed by catechol 2,3-dioxygenase: FrondiHNR_02070, FrondiHNR_12020.
- Chloroacetaldehyde <=> Chloroacetic acid. Chloroacetaldehyde + NAD+ + H2O <=> Chloroacetic acid + NADH + H+ (R05286, EC 1.2.1.3). Catalysed by aldehyde dehydrogenase (NAD+): FrondiHNR_10410.
- trans-3-Chloro-2-propene-1-ol <=> trans-3-Chloroallyl aldehyde. trans-3-Chloro-2-propene-1-ol + NAD+ <=> trans-3-Chloroallyl aldehyde + NADH + H+ (R05233, EC 1.1.1.1). Catalysed by alcohol dehydrogenase, propanol-preferring: FrondiHNR_07065.
- trans-3-Chloroallyl aldehyde <=> trans-3-Chloroacrylic acid. trans-3-Chloroallyl aldehyde + H2O <=> trans-3-Chloroacrylic acid + 2 H+ (R05237, EC 1.2.1.3). Catalysed by aldehyde dehydrogenase (NAD+): FrondiHNR_10410.
- cis-3-Chloro-2-propene-1-ol <=> cis-3-Chloroallyl aldehyde. cis-3-Chloro-2-propene-1-ol + NAD+ <=> cis-3-Chloroallyl aldehyde + NADH + H+ (R05234, EC 1.1.1.1). Catalysed by alcohol dehydrogenase, propanol-preferring: FrondiHNR_07065.
- cis-3-Chloroallyl aldehyde <=> cis-3-Chloroacrylic acid. cis-3-Chloroallyl aldehyde + H2O <=> cis-3-Chloroacrylic acid + 2 H+ (R05238, EC 1.2.1.3). Catalysed by aldehyde dehydrogenase (NAD+): FrondiHNR_10410.
- 3-Vinylcatechol <=> 2-Hydroxy-6-oxoocta-2,4,7-trienoate. 3-Vinylcatechol + Oxygen <=> 2-Hydroxy-6-oxoocta-2,4,7-trienoate (R05404, EC 1.13.11.2). Catalysed by catechol 2,3-dioxygenase: FrondiHNR_02070, FrondiHNR_12020.
- Benzoylacetyl-CoA <=> Benzoyl-CoA. Benzoylacetyl-CoA + CoA <=> Benzoyl-CoA + Acetyl-CoA (R05506, EC 2.3.1.16). Catalysed by acetyl-CoA acyltransferase: FrondiHNR_07450.
- Phenylpropanoate <=> cis-3-(Carboxy-ethyl)-3,5-cyclo-hexadiene-1,2-diol. Phenylpropanoate + Oxygen + NADH + H+ <=> cis-3-(Carboxy-ethyl)-3,5-cyclo-hexadiene-1,2-diol + NAD+ (R06782, EC 1.14.12.19). Catalysed by 3-phenylpropionate/trans-cinnamate dioxygenase ferredoxin component: FrondiHNR_06775.
- 4-Chlorocatechol <=> 5-Chloro-2-hydroxymuconic semialdehyde. 4-Chlorocatechol + Oxygen <=> 5-Chloro-2-hydroxymuconic semialdehyde (R05406, EC 1.13.11.2). Catalysed by catechol 2,3-dioxygenase: FrondiHNR_02070, FrondiHNR_12020.
- Trimethylamine N-oxide <=> Trimethylamine. Trimethylamine + NADPH + H+ + Oxygen <=> Trimethylamine N-oxide + NADP+ + H2O (R05623, EC 1.14.13.148). Catalysed by trimethylamine monooxygenase: FrondiHNR_00175.
- Ferulate <=> Feruloyl-CoA. Ferulate + CoA + ATP <=> Feruloyl-CoA + Products of ATP breakdown (R05744, EC 6.2.1.34). Catalysed by trans-feruloyl-CoA synthase: FrondiHNR_12795.
- 1-Hydroxymethylnaphthalene <=> 1-Naphthaldehyde. 1-Hydroxymethylnaphthalene + NAD+ <=> 1-Naphthaldehyde + NADH + H+ (R06917, EC 1.1.1.1). Catalysed by alcohol dehydrogenase, propanol-preferring: FrondiHNR_07065.
- (2-Naphthyl)methanol <=> 2-Naphthaldehyde. (2-Naphthyl)methanol + NAD+ <=> 2-Naphthaldehyde + NADH + H+ (R06927, EC 1.1.1.1). Catalysed by alcohol dehydrogenase, propanol-preferring: FrondiHNR_07065.
- 2-Phenylacetamide <=> Phenylacetic acid. 2-Phenylacetamide + H2O <=> Phenylacetic acid + Ammonia (R02540, EC 3.5.1.4). Catalysed by amidase: FrondiHNR_02515, FrondiHNR_08900, FrondiHNR_10660.
- Benzamide <=> Benzoate. Benzamide + H2O <=> Benzoate + Ammonia (R05590, EC 3.5.1.4). Catalysed by amidase: FrondiHNR_02515, FrondiHNR_08900, FrondiHNR_10660.
- L-Fucose <=> L-Fucono-1,5-lactone. L-Fucose + NAD+ <=> L-Fucono-1,5-lactone + NADH + H+ (R08926, EC 1.1.1.122). Catalysed by D-threo-aldose 1-dehydrogenase: FrondiHNR_00750.
- L-Fucono-1,5-lactone <=> L-Fuconate. L-Fucono-1,5-lactone + H2O <=> L-Fuconate (R10689, EC 3.1.1.120). Catalysed by L-fucono-1,5-lactonase: FrondiHNR_00755.
- L-Fuconate <=> 2-Dehydro-3-deoxy-L-fuconate. L-Fuconate <=> 2-Dehydro-3-deoxy-L-fuconate + H2O (R03688, EC 4.2.1.68). Catalysed by L-fuconate dehydratase: FrondiHNR_00745.
- 1D-chiro-Inositol <=> 1-Keto-D-chiro-inositol. 1D-chiro-Inositol + NAD+ <=> 1-Keto-D-chiro-inositol + NADH + H+ (R09951, EC 1.1.1.369). Catalysed by myo-inositol 2-dehydrogenase / D-chiro-inositol 1-dehydrogenase: iolG.
- Methanesulfonic acid <=> Sulfite. Methanesulfonic acid + Reduced FMN + Oxygen <=> FMN + Sulfite + H2O + Formaldehyde (R10206, EC 1.14.14.34, 1.14.14.5). Catalysed by FMN reductase: FrondiHNR_12930.
- 3,24-Dioxocholest-4-en-26-oyl-CoA <=> 3-Oxochol-4-en-24-oyl-CoA. 3,24-Dioxocholest-4-en-26-oyl-CoA + CoA <=> 3-Oxochol-4-en-24-oyl-CoA + Propanoyl-CoA (R13467, EC 2.3.1.16). Catalysed by acetyl-CoA acyltransferase: FrondiHNR_07450.
- 3,22-Dioxochol-4-en-24-oyl-CoA <=> 3-Oxopregnene-20-carboxyl-CoA. 3,22-Dioxochol-4-en-24-oyl-CoA + CoA <=> 3-Oxopregnene-20-carboxyl-CoA + Acetyl-CoA (R13471, EC 2.3.1.16). Catalysed by acetyl-CoA acyltransferase: FrondiHNR_07450.
- 3-[(3aS,4S,5R,7aS)-5-Hydroxy-7a-methyl-1-oxooctahydro-1H-inden-4-yl]-3-oxopropanoyl-CoA <=> (3aS,4S,5R,7aS)-5-Hydroxy-7a-methyl-1-oxooctahydro-1H-indene-4-carboxyl-CoA + Acetyl-CoA. 3-[(3aS,4S,5R,7aS)-5-Hydroxy-7a-methyl-1-oxooctahydro-1H-inden-4-yl]-3-oxopropanoyl-CoA + CoA <=> (3aS,4S,5R,7aS)-5-Hydroxy-7a-methyl-1-oxooctahydro-1H-indene-4-carboxyl-CoA + Acetyl-CoA (R13479, EC 2.3.1.16). Catalysed by acetyl-CoA acyltransferase: FrondiHNR_07450.
- 9-Carboxy-6-methyl-3,7-dioxononanoyl-CoA <=> 7-Carboxy-4-methyl-5-oxoheptanoyl-CoA. 9-Carboxy-6-methyl-3,7-dioxononanoyl-CoA + CoA <=> 7-Carboxy-4-methyl-5-oxoheptanoyl-CoA + Acetyl-CoA (R13483, EC 2.3.1.16). Catalysed by acetyl-CoA acyltransferase: FrondiHNR_07450.

[Other genes on the map]
- FrondiHNR_00760: RbsD/FucU family protein [K02431; EC 5.1.3.29]

[Modules complete in this genome]
- Pentose phosphate pathway (Pentose phosphate cycle) (M00004)
- Pentose phosphate pathway, oxidative phase, glucose-6P => ribulose-5P (M00006)
- Pentose phosphate pathway, non-oxidative phase, fructose-6P => ribose-5P (M00007)
- Phosphate acetyltransferase-acetate kinase pathway, acetyl-CoA => acetate (M00579)
- Methylcitrate cycle (M00982)

[Related pathways]
- Glycolysis / Gluconeogenesis; Citrate cycle (TCA cycle); Pentose phosphate pathway; Fructose and mannose metabolism; Ascorbate and aldarate metabolism; Purine metabolism; Glycine, serine and threonine metabolism; Lysine biosynthesis; Lysine degradation; Tyrosine metabolism; Phenylalanine metabolism; Benzoate degradation; Inositol phosphate metabolism; Pyruvate metabolism; Xylene degradation; Chloroalkane and chloroalkene degradation; Naphthalene degradation; Aminobenzoate degradation; Glyoxylate and dicarboxylate metabolism; Styrene degradation; Methane metabolism; Vitamin B6 metabolism; Nicotinate and nicotinamide metabolism; Pinene, camphor and geraniol degradation; Nitrogen metabolism; Sulfur metabolism; Caprolactam degradation
